A KEGG organism pathway
Organism: Serratia sp. Tan611 (Prokaryotes > Bacteria > Enterobacteria > Serratia)
Genes are placed on KEGG's reference pathway by orthology. The organism may not use every step.
Only part of this genome's gene assignments is listed here.

Reaction sequence 1:
1) 5-Phospho-alpha-D-ribose 1-diphosphate + L-Glutamine => 5-Phosphoribosylamine. 5-Phosphoribosylamine + Diphosphate + L-Glutamate <=> L-Glutamine + 5-Phospho-alpha-D-ribose 1-diphosphate + H2O (R01072, EC 2.4.2.14). Catalysed by amidophosphoribosyltransferase: purF (TAN611_3327).
2) 5-Phosphoribosylamine => 5'-Phosphoribosylglycinamide. ATP + 5-Phosphoribosylamine + Glycine <=> ADP + Orthophosphate + 5'-Phosphoribosylglycinamide (R04144, EC 6.3.4.13). Catalysed by phosphoribosylamine---glycine ligase: purD (TAN611_0267).
3) 5'-Phosphoribosylglycinamide => 5'-Phosphoribosyl-N-formylglycinamide. 10-Formyltetrahydrofolate + 5'-Phosphoribosylglycinamide <=> Tetrahydrofolate + 5'-Phosphoribosyl-N-formylglycinamide (R04325, EC 2.1.2.2). Catalysed by phosphoribosylglycinamide formyltransferase 1: purN (TAN611_3498).
4) 5'-Phosphoribosyl-N-formylglycinamide => 2-(Formamido)-N1-(5'-phosphoribosyl)acetamidine. ATP + 5'-Phosphoribosyl-N-formylglycinamide + L-Glutamine + H2O <=> ADP + Orthophosphate + 2-(Formamido)-N1-(5'-phosphoribosyl)acetamidine + L-Glutamate (R04463, EC 6.3.5.3). Catalysed by phosphoribosylformylglycinamidine synthase: purL (TAN611_3616).
5) 2-(Formamido)-N1-(5'-phosphoribosyl)acetamidine => Aminoimidazole ribotide. ATP + 2-(Formamido)-N1-(5'-phosphoribosyl)acetamidine <=> ADP + Orthophosphate + Aminoimidazole ribotide (R04208, EC 6.3.3.1). Catalysed by phosphoribosylformylglycinamidine cyclo-ligase: purM (TAN611_3497).
6) Aminoimidazole ribotide => 5-Carboxyamino-1-(5-phospho-D-ribosyl)imidazole. ATP + Aminoimidazole ribotide + HCO3- <=> ADP + Orthophosphate + 5-Carboxyamino-1-(5-phospho-D-ribosyl)imidazole (R07404, EC 6.3.4.18). Catalysed by 5-(carboxyamino)imidazole ribonucleotide synthase: purK (TAN611_1152).
7) 5-Carboxyamino-1-(5-phospho-D-ribosyl)imidazole <=> 1-(5-Phospho-D-ribosyl)-5-amino-4-imidazolecarboxylate (R07405, EC 5.4.99.18). Catalysed by 5-(carboxyamino)imidazole ribonucleotide mutase: purE (TAN611_1153).
8) 1-(5-Phospho-D-ribosyl)-5-amino-4-imidazolecarboxylate <=> 1-(5'-Phosphoribosyl)-5-amino-4-(N-succinocarboxamide)-imidazole. ATP + 1-(5-Phospho-D-ribosyl)-5-amino-4-imidazolecarboxylate + L-Aspartate <=> ADP + Orthophosphate + 1-(5'-Phosphoribosyl)-5-amino-4-(N-succinocarboxamide)-imidazole (R04591, EC 6.3.2.6). Catalysed by phosphoribosylaminoimidazole-succinocarboxamide synthase: purC (TAN611_3481).
9) 1-(5'-Phosphoribosyl)-5-amino-4-(N-succinocarboxamide)-imidazole <=> 1-(5'-Phosphoribosyl)-5-amino-4-imidazolecarboxamide. 1-(5'-Phosphoribosyl)-5-amino-4-(N-succinocarboxamide)-imidazole <=> Fumarate + 1-(5'-Phosphoribosyl)-5-amino-4-imidazolecarboxamide (R04559, EC 4.3.2.2). Catalysed by adenylosuccinate lyase: purB (TAN611_2024).
10) 1-(5'-Phosphoribosyl)-5-amino-4-imidazolecarboxamide => 1-(5'-Phosphoribosyl)-5-formamido-4-imidazolecarboxamide. 10-Formyltetrahydrofolate + 1-(5'-Phosphoribosyl)-5-amino-4-imidazolecarboxamide <=> Tetrahydrofolate + 1-(5'-Phosphoribosyl)-5-formamido-4-imidazolecarboxamide (R04560, EC 2.1.2.3). Catalysed by phosphoribosylaminoimidazolecarboxamide formyltransferase / IMP cyclohydrolase: purH (TAN611_0268).
11) 1-(5'-Phosphoribosyl)-5-formamido-4-imidazolecarboxamide <=> IMP. IMP + H2O <=> 1-(5'-Phosphoribosyl)-5-formamido-4-imidazolecarboxamide (R01127, EC 3.5.4.10). Catalysed by phosphoribosylaminoimidazolecarboxamide formyltransferase / IMP cyclohydrolase: purH.

Reaction sequence 2:
1) IMP => Xanthosine 5'-phosphate. IMP + NAD+ + H2O <=> Xanthosine 5'-phosphate + NADH + H+ (R01130, EC 1.1.1.205). Catalysed by IMP dehydrogenase: guaB (TAN611_3573).
2) Xanthosine 5'-phosphate => GMP. ATP + Xanthosine 5'-phosphate + Ammonia <=> AMP + Diphosphate + GMP (R01230, EC 6.3.5.2). Catalysed by GMP synthase (glutamine-hydrolysing): guaA (TAN611_3572), guaA (TAN611_4234). Alternatively: ATP + Xanthosine 5'-phosphate + L-Glutamine + H2O <=> AMP + Diphosphate + GMP + L-Glutamate (R01231, EC 6.3.5.2). Catalysed by GMP synthase (glutamine-hydrolysing): guaA.
3) GMP <=> GDP. ATP + GMP <=> ADP + GDP (R00332, EC 2.7.4.8). Catalysed by guanylate kinase: gmk (TAN611_4746).
4) GDP <=> GTP. ATP + GDP <=> ADP + GTP (R00330, EC 2.7.4.6). Catalysed by nucleoside-diphosphate kinase: ndk (TAN611_3590).

Reaction sequence 3:
1) IMP => N6-(1,2-Dicarboxyethyl)-AMP. GTP + IMP + L-Aspartate <=> GDP + Orthophosphate + N6-(1,2-Dicarboxyethyl)-AMP (R01135, EC 6.3.4.4). Catalysed by adenylosuccinate synthase: purA (TAN611_0402).
2) N6-(1,2-Dicarboxyethyl)-AMP => AMP. N6-(1,2-Dicarboxyethyl)-AMP <=> Fumarate + AMP (R01083, EC 4.3.2.2). Catalysed by adenylosuccinate lyase: purB.
3) AMP <=> ADP. ATP + AMP <=> 2 ADP (R00127, EC 2.7.4.3). Catalysed by adenylate kinase: adk (TAN611_1131).
4) ADP <=> ATP. ATP + NDP <=> ADP + Nucleoside triphosphate (R00331, EC 2.7.4.6). Catalysed by nucleoside-diphosphate kinase: ndk.

Reaction sequence 4:
1) ADP => dADP. dADP + Thioredoxin disulfide + H2O <=> Thioredoxin + ADP (R02017, EC 1.17.4.1). Catalysed by ribonucleoside-diphosphate reductase alpha chain: nrdA (TAN611_3264), nrdE (TAN611_3679); ribonucleoside-diphosphate reductase beta chain: nrdB (TAN611_3265), nrdF (TAN611_3680).
2) dADP <=> dATP. ATP + dADP <=> ADP + dATP (R01137, EC 2.7.4.6). Catalysed by nucleoside-diphosphate kinase: ndk.
3) New starting compound: GDP => dGDP. dGDP + Thioredoxin disulfide + H2O <=> GDP + Thioredoxin (R02019, EC 1.17.4.1). Catalysed by ribonucleoside-diphosphate reductase alpha chain: nrdA, nrdE; ribonucleoside-diphosphate reductase beta chain: nrdB, nrdF.
4) dGDP <=> dGTP. ATP + dGDP <=> ADP + dGTP (R01857, EC 2.7.4.6). Catalysed by nucleoside-diphosphate kinase: ndk.
5) New starting compound: CDP => dCDP. dCDP + Thioredoxin disulfide + H2O <=> Thioredoxin + CDP (R02024, EC 1.17.4.1). Catalysed by ribonucleoside-diphosphate reductase alpha chain: nrdA, nrdE; ribonucleoside-diphosphate reductase beta chain: nrdB, nrdF.
6) dCDP => dCTP. ATP + dCDP <=> ADP + dCTP (R02326, EC 2.7.4.6). Catalysed by nucleoside-diphosphate kinase: ndk.
7) New starting compound: UDP => dUDP. dUDP + Thioredoxin disulfide + H2O <=> Thioredoxin + UDP (R02018, EC 1.17.4.1). Catalysed by ribonucleoside-diphosphate reductase alpha chain: nrdA, nrdE; ribonucleoside-diphosphate reductase beta chain: nrdB, nrdF.
8) dUDP => dUTP. ATP + dUDP <=> ADP + dUTP (R02331, EC 2.7.4.6). Catalysed by nucleoside-diphosphate kinase: ndk.

Reaction sequence 5 (genes listed for only part of it):
1) AMP => IMP. Reaction R00181.
2) IMP => Inosine. IMP + H2O <=> Inosine + Orthophosphate (R01126, EC 3.1.3.5, 3.1.3.-). Catalysed by 5'-nucleotidase: nagD (TAN611_1209); 5'/3'-nucleotidase: surE (TAN611_0853); 5'-nucleotidase / UDP-sugar diphosphatase: ushA (TAN611_1139); GMP/IMP 5'-nucleotidase: yrfG (TAN611_4541).
3) From the substrate of step 1: AMP => Adenosine. AMP + H2O <=> Adenosine + Orthophosphate (R00183, EC 3.1.3.5). Catalysed by 5'-nucleotidase: nagD; 5'/3'-nucleotidase: surE; 5'-nucleotidase / UDP-sugar diphosphatase: ushA.
4) Adenosine => Inosine. Adenosine + H2O <=> Inosine + Ammonia (R01560, EC 3.5.4.4). Catalysed by adenosine deaminase: add (TAN611_2565).
5) Inosine <=> Hypoxanthine. Inosine + Orthophosphate <=> Hypoxanthine + alpha-D-Ribose 1-phosphate (R01863, EC 2.4.2.1). Catalysed by purine-nucleoside phosphorylase: deoD (TAN611_0681); purine/pyrimidine-nucleoside phosphorylase: ppnP (TAN611_1033).
6) Hypoxanthine => Xanthine. Reaction R01768 or R01769.
7) Xanthine => Urate. Reaction R02103 or R02107.

Reaction sequence 6 (genes listed for only part of it):
1) GMP => Guanosine. GMP + H2O <=> Guanosine + Orthophosphate (R01227, EC 3.1.3.5, 3.1.3.-). Catalysed by 5'-nucleotidase: nagD; 5'/3'-nucleotidase: surE; 5'-nucleotidase / UDP-sugar diphosphatase: ushA; GMP/IMP 5'-nucleotidase: yrfG.
2) Guanosine <=> Guanine. Guanosine + Orthophosphate <=> Guanine + alpha-D-Ribose 1-phosphate (R02147, EC 2.4.2.1). Catalysed by purine-nucleoside phosphorylase: deoD; purine/pyrimidine-nucleoside phosphorylase: ppnP.
3) Guanine => Xanthine. Guanine + H2O <=> Xanthine + Ammonia (R01676, EC 3.5.4.3). Catalysed by guanine deaminase: guaD (TAN611_2527).
4) Xanthine => Urate. Reaction R02103 or R02107.

Further reactions:
Urate => 5-Hydroxyisourate. Urate + NADH + H+ + Oxygen <=> 5-Hydroxyisourate + NAD+ + H2O (R09514, EC 1.14.13.113). Catalysed by FAD-dependent urate hydroxylase: hpxO (TAN611_1819).
D-Ribose 5-phosphate => 5-Phospho-alpha-D-ribose 1-diphosphate. ATP + D-Ribose 5-phosphate <=> AMP + 5-Phospho-alpha-D-ribose 1-diphosphate (R01049, EC 2.7.6.1). Catalysed by ribose-phosphate pyrophosphokinase: TAN611_4488.
1-(5'-Phosphoribosyl)-5-amino-4-imidazolecarboxamide <=> 5-Amino-4-imidazolecarboxyamide. 1-(5'-Phosphoribosyl)-5-amino-4-imidazolecarboxamide + Diphosphate <=> 5-Amino-4-imidazolecarboxyamide + 5-Phospho-alpha-D-ribose 1-diphosphate (R04378, EC 2.4.2.7). Catalysed by adenine phosphoribosyltransferase: apt (TAN611_1126).
AMP => Adenine. AMP + H2O <=> Adenine + D-Ribose 5-phosphate (R00182, EC 3.2.2.4). Catalysed by AMP nucleosidase: amn (TAN611_3161); pyrimidine/purine-5'-nucleotide nucleosidase: ppnN (TAN611_3755).
Adenine => Hypoxanthine. Adenine + H2O <=> Hypoxanthine + Ammonia (R01244, EC 3.5.4.2). Catalysed by adenine deaminase: ade (TAN611_1109).
Hypoxanthine => IMP. IMP + Diphosphate <=> Hypoxanthine + 5-Phospho-alpha-D-ribose 1-diphosphate (R01132, EC 2.4.2.8). Catalysed by hypoxanthine phosphoribosyltransferase: hpt (TAN611_3953).
Adenine <=> Deoxyadenosine. Deoxyadenosine + Orthophosphate <=> Adenine + 2-Deoxy-D-ribose 1-phosphate (R02557, EC 2.4.2.1). Catalysed by purine-nucleoside phosphorylase: deoD.
dAMP <=> dADP. ATP + dAMP <=> ADP + dADP (R01547, EC 2.7.4.3). Catalysed by adenylate kinase: adk.
dAMP <=> Deoxyadenosine. dAMP + H2O <=> Deoxyadenosine + Orthophosphate (R02088, EC 3.1.3.5, 3.1.3.89). Catalysed by 5'-nucleotidase: nagD; 5'/3'-nucleotidase: surE; 5'-deoxynucleotidase: yfbR (TAN611_3302); 5'-nucleotidase / UDP-sugar diphosphatase: ushA.
Deoxyadenosine => Deoxyinosine. Deoxyadenosine + H2O <=> Deoxyinosine + Ammonia (R02556, EC 3.5.4.4). Catalysed by adenosine deaminase: add.
Deoxyinosine <=> Hypoxanthine. Deoxyinosine + Orthophosphate <=> Hypoxanthine + 2-Deoxy-D-ribose 1-phosphate (R02748, EC 2.4.2.1). Catalysed by purine-nucleoside phosphorylase: deoD.
AMP <=> Adenine. AMP + Diphosphate <=> Adenine + 5-Phospho-alpha-D-ribose 1-diphosphate (R00190, EC 2.4.2.7). Catalysed by adenine phosphoribosyltransferase: apt.
Inosine <=> IMP. ATP + Inosine <=> ADP + IMP (R01131, EC 2.7.1.73). Catalysed by inosine kinase: gsk (TAN611_1136).
Adenosine <=> Adenine. Adenosine + Orthophosphate <=> Adenine + alpha-D-Ribose 1-phosphate (R01561, EC 2.4.2.1). Catalysed by purine-nucleoside phosphorylase: deoD; purine/pyrimidine-nucleoside phosphorylase: ppnP.
Xanthine => Xanthosine 5'-phosphate. Xanthosine 5'-phosphate + Diphosphate <=> Xanthine + 5-Phospho-alpha-D-ribose 1-diphosphate (R02142, EC 2.4.2.22, 2.4.2.8). Catalysed by hypoxanthine phosphoribosyltransferase: hpt; xanthine phosphoribosyltransferase: gpt (TAN611_0972).
Xanthosine 5'-phosphate => Xanthosine. Xanthosine 5'-phosphate + H2O <=> Xanthosine + Orthophosphate (R02719, EC 3.1.3.5). Catalysed by 5'-nucleotidase: nagD; 5'/3'-nucleotidase: surE; 5'-nucleotidase / UDP-sugar diphosphatase: ushA.
Xanthosine <=> Xanthine. Xanthosine + Orthophosphate <=> Xanthine + alpha-D-Ribose 1-phosphate (R02297, EC 2.4.2.1). Catalysed by purine-nucleoside phosphorylase: deoD; purine/pyrimidine-nucleoside phosphorylase: ppnP.
(S)-Allantoin <=> (R)(-)-Allantoin (R03925, EC 5.1.99.3). Catalysed by allantoin racemase: hyuA (TAN611_1827).
Allantoate => (S)-Ureidoglycine. Allantoate + H2O <=> (S)-Ureidoglycine + Ammonia + CO2 (R02423, EC 3.5.3.9). Catalysed by allantoate deiminase: amaB (TAN611_1840).
Oxalureate => Oxamate + Carbamoyl phosphate. Carbamoyl phosphate + Oxamate <=> Orthophosphate + Oxalureate (R02937, EC 2.1.3.5). Catalysed by oxamate carbamoyltransferase: atzE (TAN611_1831).
Oxamate => Oxalate + Ammonia. Oxamate + H2O <=> Oxalate + Ammonia (R11617, EC 3.5.1.126). Catalysed by oxamate amidohydrolase: hpxW (TAN611_1833).
P1,P4-Bis(5'-adenosyl)tetraphosphate => ADP. P1,P4-Bis(5'-adenosyl)tetraphosphate + H2O <=> 2 ADP (R00125, EC 3.6.1.41). Catalysed by bis(5'-nucleosyl)-tetraphosphatase (symmetrical): apaH (TAN611_0738).
ATP => AMP. ATP + H2O <=> AMP + Diphosphate (R00087, EC 3.6.1.9). Catalysed by nucleoside triphosphate diphosphatase: mazG (TAN611_0819).
ATP => 3',5'-Cyclic AMP. ATP <=> 3',5'-Cyclic AMP + Diphosphate (R00089, EC 4.6.1.1). Catalysed by adenylate cyclase, class 1: cyaA (TAN611_0139).
3',5'-Cyclic AMP => AMP. 3',5'-Cyclic AMP + H2O <=> AMP (R00191, EC 3.1.4.17, 3.1.4.53). Catalysed by 3',5'-cyclic-nucleotide phosphodiesterase: cpdP (TAN611_1235); 3',5'-cyclic-AMP phosphodiesterase: cpdA (TAN611_4182).
ATP => dATP. ATP + Formate <=> dATP + CO2 + H2O (R11634, EC 1.1.98.6). Catalysed by ribonucleoside-triphosphate reductase (formate): nrdD (TAN611_0512).
GMP => IMP. IMP + Ammonia + NADP+ <=> GMP + NADPH + H+ (R01134, EC 1.7.1.7). Catalysed by GMP reductase: guaC (TAN611_0793).
GMP <=> Guanosine. ATP + Guanosine <=> ADP + GMP (R01228, EC 2.7.1.73). Catalysed by inosine kinase: gsk.
Guanine => GMP. GMP + Diphosphate <=> Guanine + 5-Phospho-alpha-D-ribose 1-diphosphate (R01229, EC 2.4.2.22, 2.4.2.8). Catalysed by hypoxanthine phosphoribosyltransferase: hpt; xanthine phosphoribosyltransferase: gpt.
dGTP => dGMP. dGTP + H2O <=> dGMP + Diphosphate (R01855, EC 3.6.1.-). Catalysed by XTP/dITP diphosphohydrolase: yggV (TAN611_4008).
dGMP <=> Deoxyguanosine. dGMP + H2O <=> Deoxyguanosine + Orthophosphate (R01968, EC 3.1.3.5, 3.1.3.89). Catalysed by 5'-nucleotidase: nagD; 5'/3'-nucleotidase: surE; 5'-deoxynucleotidase: yfbR; 5'-nucleotidase / UDP-sugar diphosphatase: ushA.
dGMP <=> dGDP. ATP + dGMP <=> ADP + dGDP (R02090, EC 2.7.4.8). Catalysed by guanylate kinase: gmk.
N6-Succino-2-amino-2'-deoxyadenylate => dZMP. N6-Succino-2-amino-2'-deoxyadenylate <=> dZMP + Fumarate (R12851, EC 4.3.2.2). Catalysed by adenylosuccinate lyase: purB.
dZMP => dZDP. dZMP + ATP <=> dZDP + ADP (R12852, EC 2.7.4.8). Catalysed by guanylate kinase: gmk.
dZDP => dZTP. dZDP + ATP <=> dZTP + ADP (R12853, EC 2.7.4.6). Catalysed by nucleoside-diphosphate kinase: ndk.
Deoxyguanosine <=> Guanine. Deoxyguanosine + Orthophosphate <=> Guanine + 2-Deoxy-D-ribose 1-phosphate (R01969, EC 2.4.2.1). Catalysed by purine-nucleoside phosphorylase: deoD.
dGTP => Deoxyguanosine. dGTP + H2O <=> Deoxyguanosine + Triphosphate (R01856, EC 3.1.5.1). Catalysed by dGTPase: dgt (TAN611_0806).
GTP => GMP. GTP + H2O <=> GMP + Diphosphate (R00426, EC 3.6.1.9). Catalysed by nucleoside triphosphate diphosphatase: mazG.
GTP => Guanosine 3'-diphosphate 5'-triphosphate. ATP + GTP <=> AMP + Guanosine 3'-diphosphate 5'-triphosphate (R00429, EC 2.7.6.5). Catalysed by GTP pyrophosphokinase: relA (TAN611_0818); GTP diphosphokinase / guanosine-3',5'-bis(diphosphate) 3'-diphosphatase: spoT (TAN611_4748).
Guanosine 3'-diphosphate 5'-triphosphate <=> Guanosine 3',5'-bis(diphosphate). Guanosine 3'-diphosphate 5'-triphosphate + H2O <=> Guanosine 3',5'-bis(diphosphate) + Orthophosphate (R03409, EC 3.6.1.11, 3.6.1.40). Catalysed by exopolyphosphatase / guanosine-5'-triphosphate,3'-diphosphate pyrophosphatase: gpp (TAN611_0119), ppx (TAN611_3505).
Guanosine 3',5'-bis(diphosphate) <=> GDP. Guanosine 3',5'-bis(diphosphate) + H2O <=> GDP + Diphosphate (R00336, EC 3.1.7.2). Catalysed by GTP diphosphokinase / guanosine-3',5'-bis(diphosphate) 3'-diphosphatase: spoT.
GTP => 3',5'-Cyclic GMP. GTP <=> 3',5'-Cyclic GMP + Diphosphate (R00434, EC 4.6.1.1). Catalysed by adenylate cyclase, class 1: cyaA.
3',5'-Cyclic GMP => GMP. 3',5'-Cyclic GMP + H2O <=> GMP (R01234, EC 3.1.4.17). Catalysed by 3',5'-cyclic-nucleotide phosphodiesterase: cpdP.
GTP => dGTP. GTP + Formate <=> dGTP + CO2 + H2O (R11633, EC 1.1.98.6). Catalysed by ribonucleoside-triphosphate reductase (formate): nrdD.
ITP => IDP. ITP + H2O <=> IDP + Orthophosphate (R00719, EC 3.6.1.73). Catalysed by inosine/xanthosine triphosphatase: yjjX (TAN611_0694).
IDP <=> ITP. ATP + IDP <=> ADP + ITP (R00722, EC 2.7.4.6). Catalysed by nucleoside-diphosphate kinase: ndk.
ITP => IMP. ITP + H2O <=> IMP + Diphosphate (R00720, EC 3.6.1.66). Catalysed by XTP/dITP diphosphohydrolase: yggV; nucleoside triphosphate diphosphatase: mazG.
ADP-ribose => D-Ribose 5-phosphate. ADP-ribose + H2O <=> AMP + D-Ribose 5-phosphate (R01054, EC 3.6.1.13, 3.6.1.-). Catalysed by ADP-ribose diphosphatase: nudF (TAN611_4184); ADP compounds hydrolase: nudE (TAN611_4538).
alpha-D-Ribose 1-phosphate <=> D-Ribose 5-phosphate (R01057, EC 5.4.2.2, 5.4.2.7). Catalysed by phosphoglucomutase: pgm (TAN611_1223); phosphopentomutase: deoB (TAN611_0680).
XTP => Xanthosine 5'-phosphate. XTP + H2O <=> Xanthosine 5'-phosphate + Diphosphate (R02720, EC 3.6.1.66). Catalysed by XTP/dITP diphosphohydrolase: yggV.
dIDP <=> dITP. ATP + dIDP <=> ADP + dITP (R03530, EC 2.7.4.6). Catalysed by nucleoside-diphosphate kinase: ndk.
dITP => 2'-Deoxyinosine 5'-phosphate. dITP + H2O <=> 2'-Deoxyinosine 5'-phosphate + Diphosphate (R03531, EC 3.6.1.66). Catalysed by XTP/dITP diphosphohydrolase: yggV.
3'-AMP => Adenosine. 3'-AMP + H2O <=> Adenosine + Orthophosphate (R01562, EC 3.1.3.6). Catalysed by 5'/3'-nucleotidase: surE.
Guanosine 3'-phosphate => Guanosine. Guanosine 3'-phosphate + H2O <=> Guanosine + Orthophosphate (R02148, EC 3.1.3.6). Catalysed by 5'/3'-nucleotidase: surE.
Sulfate => Adenylyl sulfate. ATP + Sulfate <=> Diphosphate + Adenylyl sulfate (R00529, EC 2.7.7.4). Catalysed by sulfate adenylyltransferase subunit 1: cysN (TAN611_0843); sulfate adenylyltransferase subunit 2: cysD (TAN611_0842).
Adenylyl sulfate => 3'-Phosphoadenylyl sulfate. ATP + Adenylyl sulfate <=> ADP + 3'-Phosphoadenylyl sulfate (R00509, EC 2.7.1.25). Catalysed by adenylylsulfate kinase: cysC (TAN611_0844).

The pathway described above: Purine metabolism - Serratia sp. Tan611
KEGG pathway sert00230
Class: Metabolism > Nucleotide metabolism

Modules complete in this genome:
De novo purine biosynthesis, PRPP + glutamine => IMP (M00048)
Adenine ribonucleotide biosynthesis, IMP => ADP,ATP (M00049)
Guanine ribonucleotide biosynthesis, IMP => GDP,GTP (M00050)
Deoxyribonucleotide biosynthesis, ADP/GDP/CDP/UDP => dATP/dGTP/dCTP/dUTP (M00053)
PRPP biosynthesis, ribose-5P => PRPP (M00005)
